673.18 (emmamglass/ProbioticsAndWomensHealth): Glycerolipid metabolism
Organism: Grimontia hollisae
9 reactions and 12 genes.
The model file names no subsystems; reactions are grouped by the subsystem or pathway that their identifiers have in BiGG, VMH, KEGG or MetaCyc, so a group may be only a fragment of its pathway.
Identifiers like aoa:dqs_3488 are KEGG genes, often of other species, which seem to stand in for this genome's matching genes.

1. Phosphatidylglycerol:Membrane-Derived-Oligosaccharide-D-Glucose Glycerophosphotransferase (rxn06850_c), EC 2.7.8.20
   Diglucosyl-diacylglycerol + Phosphatidylglycerol <=> Glycerophosphoglycoglycerolipid + 1,2-Diacyl-sn-glycerol  (cytosol)
   Genes: aoa:dqs_3488 or paeq:R50912_20860

2. ATP:1,2-diacylglycerol 3-phosphotransferase (rxn06139_c), EC 2.7.1.107
   1,2-Diacyl-sn-glycerol + ATP <=> 1,2-diacyl-sn-glycerol 3-phosphate + ADP + H+  (cytosol)
   Genes: gho:AL542_00415 or pod:PODO_03465

3. Diacylglycerol Acylhydrolase (rxn15536_c), EC 3.1.1.3, 3.1.1.79
   H2O + 1,2-Diacyl-sn-glycerol <=> Carboxylic acid + H+ + Glyceride  (cytosol)
   Genes: metg:HT051_13910

4. Monoacylglycerol Acylhydrolase (rxn15667_c), EC 3.1.1.23, 3.1.1.79
   Glyceride + H2O <=> Glycerol + Carboxylic acid + H+  (cytosol)
   Genes: cmp:Cha6605_1617 or gob:Gobs_2367

5. ATP:glycerol 3-phosphotransferase (rxn00615_c), EC 2.7.1.30
   ATP + Glycerol <=> ADP + H+ + Glycerol-3-phosphate  (cytosol)
   Genes: gho:AL542_17370 or gho:AL542_08535

6. Glycerol:Nad+ 2-Oxidoreductase (rxn00762_c), EC 1.1.1.6
   NAD + Glycerol <=> NADH + H+ + Glycerone  (cytosol)
   Genes: gho:AL542_00980

7. UDPglucose:1,2-diacylglycerol 3-D-glucosyltransferase (rxn06219_c), EC 2.4.1.157, 2.4.1.336
   UDP-glucose + 1,2-Diacyl-sn-glycerol <=> Glcbeta1->3acyl2Gro + UDP  (cytosol)
   Genes: mpz:Marpi_0366

8. D-Glyceraldehyde:Nad+ Oxidoreductase (rxn32139_c), EC 1.2.1.3
   H2O + NAD + D-Glyceraldehyde => NADH + 2 H+ + Glycerate  (cytosol)
   Genes: bxe:Bxe_A0172

9. Triacylglycerol acylhydrolase (rxn15315_c), EC 3.1.1.3
   Triglyceride + H2O <=> 1,2-Diacyl-sn-glycerol + H+ + Fatty acid  (cytosol)
   Genes: metg:HT051_13910